Skeletal Muscle ['T1(81414)'] (ACabbia/tissueModels-distance): Fatty acid oxidation (part 1 of 3)
Organism: an organism or community that the file does not name
433 reactions and 64 genes.
The model file names no subsystems; reactions are grouped by the subsystem or pathway that their identifiers have in BiGG, VMH, KEGG or MetaCyc, so a group may be only a fragment of its pathway.

reaction | equation | compartment | EC | gene rule | PMID
Palmitoyl-CoA:L-carnitine O-palmitoyltransferase Fatty acid metabolism EC:2.3.1.21 | (R)-carnitine + H+ + malonyl-CoA(5-) <-> O-malonylcarnitine + coenzyme A(4-) | cytoplasm | - | HGNC:2328 and HGNC:2330 | -
fatty-acid--CoA ligase | ATP(4-) + coenzyme A(4-) + (4Z,7Z,10Z,13Z,16Z,19Z)-docosahexaenoate <-> AMP(2-) + docosahexaenoyl-CoA(4-) + diphosphate(3-) | cytoplasm | - | HGNC:3569 | -
EC:6.2.1.3 | ATP(4-) + coenzyme A(4-) + 4 FADH2(2-) + all-cis-octadeca-6,9,12,15-tetraenoic acid -> AMP(2-) + 4 FAD + diphosphate(3-) + stearoyl-CoA(4-) | cytoplasm | - | HGNC:10996 or HGNC:16496 or HGNC:16526 or HGNC:24174 or HGNC:3569 or HGNC:3570 or HGNC:3571 | -
carnitine acyltransferase I | (R)-carnitine + decanoyl-CoA(4-) <-> O-decanoylcarnitine + coenzyme A(4-) | cytoplasm | - | HGNC:18540 or HGNC:2328 or HGNC:2329 | -
production of decenoylcarnitine | decenoylcoa + (R)-carnitine <-> decenoyl carnitine + coenzyme A(4-) | cytoplasm | - | HGNC:18540 or HGNC:2328 or HGNC:2329 | -
production of decadienoylcarnitine | (R)-carnitine + (2-trans,4-cis)-deca-2,4-dienoyl-CoA <-> coenzyme A(4-) + decadienoyl carnitine + 4 H+ | cytoplasm | - | HGNC:18540 or HGNC:2328 or HGNC:2329 | -
production of sebacoylcarnitine | (R)-carnitine + sebacoylcoa <-> sebacoyl carnitine + coenzyme A(4-) | cytoplasm | - | HGNC:18540 or HGNC:2328 or HGNC:2329 | -
transport of sebacoyl carnitine into cytosol | sebacoyl carnitine [peroxisome] <-> sebacoyl carnitine [cytoplasm] | several | - | HGNC:1421 | -
production of 3-OHdecanoylcarnitinec | (S)-3-hydroxydecanoyl-CoA(4-) + (R)-carnitine <-> 3-hydroxydecanoylcarnitine + coenzyme A(4-) | cytoplasm | - | HGNC:18540 or HGNC:2328 or HGNC:2329 | -
transport of 3-hydroxydecanoyl carnitine into extra cellular space | 3-hydroxydecanoylcarnitine [cytoplasm] -> 3-hydroxydecanoylcarnitine [extracellular space] | several | - | - | -
production of dodecanoylcarnitine | (R)-carnitine + lauroyl-CoA(4-) <-> coenzyme A(4-) + O-lauroyl-L-carnitine | cytoplasm | - | HGNC:18540 or HGNC:2328 or HGNC:2329 | -
production of dodecenoylcarnitine | (R)-carnitine + trans-dodec-2-enoyl-CoA(4-) <-> coenzyme A(4-) + dodecenoyl carnitine | cytoplasm | - | HGNC:18540 or HGNC:2328 or HGNC:2329 | -
production of 3-OHdodecanoylcarnitinec | (S)-3-hydroxylauroyl-CoA(4-) + (R)-carnitine <-> 3-hydroxydodecanoylcarnitine + coenzyme A(4-) | cytoplasm | - | HGNC:18540 or HGNC:2328 or HGNC:2329 | -
transport of 3-hydroxydodecanoyl carnitine into extra cellular space | 3-hydroxydodecanoylcarnitine [cytoplasm] -> 3-hydroxydodecanoylcarnitine [extracellular space] | several | - | - | -
production of tetradecenoylcarnitine | (R)-carnitine + trans-tetradec-2-enoyl-CoA(4-) <-> coenzyme A(4-) + tetradecenoyl carnitine | cytoplasm | - | HGNC:18540 or HGNC:2328 or HGNC:2329 | -
production of 3-hydroxytetradecenoyl carnitine | 3-hydroxy tetradecenoyl-7-coa + (R)-carnitine <-> 3-hydroxy tetradecenoyl-7-carnitine + coenzyme A(4-) | cytoplasm | - | HGNC:18540 or HGNC:2328 or HGNC:2329 | -
excretion of C14:1-OH | 3-hydroxy tetradecenoyl-7-carnitine [cytoplasm] -> 3-hydroxy tetradecenoyl-7-carnitine [extracellular space] | several | - | - | -
production of tetradecadienoylcarnitine | (R)-carnitine + tetradecadienoylcoa <-> coenzyme A(4-) + tetradecadienoyl carnitine | cytoplasm | - | HGNC:18540 or HGNC:2328 or HGNC:2329 | -
production of 3-hydroxytetradeca dienoyl carnitine | 3-hydroxy trans5,8tetradecadienoyl coa + (R)-carnitine <-> 3-hydroxy trans5,8tetradecadienoyl carnitine + coenzyme A(4-) | cytoplasm | - | HGNC:18540 or HGNC:2328 or HGNC:2329 | -
excretion of C14:2-OH | 3-hydroxy trans5,8tetradecadienoyl carnitine [cytoplasm] -> 3-hydroxy trans5,8tetradecadienoyl carnitine [extracellular space] | several | - | - | -
production of 3-hydroxytetradecanoylcarnitine | (S)-3-hydroxytetradecanoyl-CoA(4-) + (R)-carnitine <-> 3-hydroxy-tetradecanoyl carnitine + coenzyme A(4-) | cytoplasm | - | HGNC:18540 or HGNC:2328 or HGNC:2329 | -
transport of 3-hydroxy-tetradecanoyl carnitine into extra cellular space | 3-hydroxy-tetradecanoyl carnitine [cytoplasm] -> 3-hydroxy-tetradecanoyl carnitine [extracellular space] | several | - | - | -
production of 3-hydroxyhexadecenoylcarnitine | 3-hydroxyhexadecenoylcoa + (R)-carnitine <-> 3-hydroxyhexadecenoylcarnitine + coenzyme A(4-) | cytoplasm | - | HGNC:18540 or HGNC:2328 or HGNC:2329 | -
transport of 3-hydroxyhexadecenoyl carnitine into extra cellular space | 3-hydroxyhexadecenoylcarnitine [cytoplasm] -> 3-hydroxyhexadecenoylcarnitine [extracellular space] | several | - | - | -
production of 3-hydroxy hexadecadienoyl carnitine | 3-hydroxy trans7,10-hexadecadienoylcoa + (R)-carnitine <-> 3-hydroxy trans7,10-hexadecadienoyl carnitine + coenzyme A(4-) | cytoplasm | - | HGNC:18540 or HGNC:2328 or HGNC:2329 | -
excretion of C16:2OH | 3-hydroxy trans7,10-hexadecadienoyl carnitine [cytoplasm] -> 3-hydroxy trans7,10-hexadecadienoyl carnitine [extracellular space] | several | - | - | -
production of hexadecanedioylcarnitine | (R)-carnitine + hexadecanedioylcoa <-> Hexadecanedioic acid mono-L-carnitine ester + coenzyme A(4-) | cytoplasm | - | HGNC:18540 or HGNC:2328 or HGNC:2329 | -
production of 3-hydroxyhexadecanoylcarnitinec | (S)-3-hydroxypalmitoyl-CoA(4-) + (R)-carnitine <-> 3-hydroxyhexadecanoylcarnitine + coenzyme A(4-) | cytoplasm | - | HGNC:18540 or HGNC:2328 or HGNC:2329 | -
transport of 3-hydroxyhexadecanoyl carnitine into extra cellular space | 3-hydroxyhexadecanoylcarnitine [cytoplasm] -> 3-hydroxyhexadecanoylcarnitine [extracellular space] | several | - | - | -
production of 3-hydroxyoctadecenoylcarnitinec | 3-hydroxyoctadecenoylcoa + (R)-carnitine <-> 3-hydroxy-octadecenoyl carnitine + coenzyme A(4-) | cytoplasm | - | HGNC:18540 or HGNC:2328 or HGNC:2329 | -
transport of 3-hydroxy-octadecenoyl carnitine into extra cellular space | 3-hydroxy-octadecenoyl carnitine [cytoplasm] -> 3-hydroxy-octadecenoyl carnitine [extracellular space] | several | - | - | -
production of 3-hydroxyoctadecadienoylcarnitine | 3-hydroxyoctadecadienoylcoa + (R)-carnitine <-> 3-hydroxyoctadecadienoylcarnitine + coenzyme A(4-) | cytoplasm | - | HGNC:18540 or HGNC:2328 or HGNC:2329 | -
transport of 3-hydroxyoctadecadienoyl carnitine into extra cellular space | 3-hydroxyoctadecadienoylcarnitine [cytoplasm] -> 3-hydroxyoctadecadienoylcarnitine [extracellular space] | several | - | - | -
production of 3-hydroxyoctadecanoylcarnitine | (S)-3-Hydroxyoctadecanoyl-CoA + (R)-carnitine <-> 3-hydroxyoctadecanoyl carnitine + coenzyme A(4-) | cytoplasm | - | HGNC:18540 or HGNC:2328 or HGNC:2329 | -
transport of 3-hydroxyoctadecanoyl carnitine into extra cellular space | 3-hydroxyoctadecanoyl carnitine [cytoplasm] -> 3-hydroxyoctadecanoyl carnitine [extracellular space] | several | - | - | -
production of butyrylcarnitine | butyryl-CoA(4-) + (R)-carnitine <-> O-butanoylcarnitine + coenzyme A(4-) | cytoplasm | - | HGNC:18540 or HGNC:2328 or HGNC:2329 | -
transport of butyryl carnitine into the extra cellular space | O-butanoylcarnitine [cytoplasm] -> O-butanoylcarnitine [extracellular space] | several | - | - | -
production of 3-hydroxybytyryl carnitinec | (R)-3-hydroxybutanoyl-CoA(4-) + (R)-carnitine <-> 3-hydroxy butyryl carnitine + coenzyme A(4-) | cytoplasm | - | HGNC:18540 or HGNC:2328 or HGNC:2329 | -
transport of 3-hydroxy butyryl carnitine into extra cellular space | 3-hydroxy butyryl carnitine [cytoplasm] -> 3-hydroxy butyryl carnitine [extracellular space] | several | - | - | -
production of isovalerylcarnitine | (R)-carnitine + isovaleryl-CoA(4-) <-> coenzyme A(4-) + isovaleryl carnitine | cytoplasm | - | HGNC:18540 or HGNC:2328 or HGNC:2329 | -
production of tiglylcarnitine | 2-methylcrotonoyl-CoA(4-) + (R)-carnitine <-> tiglyl carnitine + coenzyme A(4-) | cytoplasm | - | HGNC:18540 or HGNC:2328 or HGNC:2329 | -
transport of tiglyl carnitine into the extra cellular fluid | tiglyl carnitine [cytoplasm] -> tiglyl carnitine [extracellular space] | several | - | - | -
production of hexanoylcarnitine | (R)-carnitine + hexanoyl-CoA(4-) <-> O-hexanoylcarnitine + coenzyme A(4-) | cytoplasm | - | HGNC:18540 or HGNC:2328 or HGNC:2329 | -
transport of hexanoyl carnitine into the extra cellular fluid | O-hexanoylcarnitine [cytoplasm] -> O-hexanoylcarnitine [extracellular space] | several | - | - | -
production of adipoylcarnitine | adipoyl-CoA + (R)-carnitine <-> adipoyl carnitine + coenzyme A(4-) | cytoplasm | - | HGNC:18540 or HGNC:2328 or HGNC:2329 | -
transport of adipoyl carnitine into cytosol | adipoyl carnitine [peroxisome] <-> adipoyl carnitine [cytoplasm] | several | - | HGNC:1421 | -
production of octanoylcarnitine | (R)-carnitine + octanoyl-CoA(4-) <-> O-octanoyl-L-carnitine + coenzyme A(4-) | cytoplasm | - | HGNC:18540 or HGNC:2328 or HGNC:2329 | -
transport of octanoyl carnitine into the extra cellular space | O-octanoyl-L-carnitine [cytoplasm] -> O-octanoyl-L-carnitine [extracellular space] | several | - | - | -
production of ocetenoylcarnitine | trans-oct-2-enoyl-CoA + (R)-carnitine <-> octenoyl carnitine + coenzyme A(4-) + 4 H+ | cytoplasm | - | HGNC:18540 or HGNC:2328 or HGNC:2329 | -
production of suberylcarnitine | (R)-carnitine + suberylcoa <-> suberyl carnitine + coenzyme A(4-) | cytoplasm | - | HGNC:18540 or HGNC:2328 or HGNC:2329 | -
transport of suberyl carnitine into cytosol | suberyl carnitine [peroxisome] <-> suberyl carnitine [cytoplasm] | several | - | HGNC:1421 | -
formation of dodecanedioyl carnitine | dodecanedioylcoa + (R)-carnitine <-> dodecanedioyl carnitine + coenzyme A(4-) | cytoplasm | - | HGNC:18540 or HGNC:2328 or HGNC:2329 | -
transport of dodecanedioyl carnitine into cytosol | dodecanedioyl carnitine [peroxisome] <-> dodecanedioyl carnitine [cytoplasm] | several | - | HGNC:1421 | -
malonylcoa-->malonylcarnitine | (R)-carnitine + malonyl-CoA(5-) <-> malonyl carnitine + coenzyme A(4-) | cytoplasm | - | HGNC:18540 or HGNC:2328 or HGNC:2329 | -
succ-->C4DCc | (R)-carnitine + succinyl-CoA(5-) <-> succinyl carnitine + coenzyme A(4-) | cytoplasm | - | HGNC:18540 or HGNC:2328 or HGNC:2329 | -
transport of succinyl carnitine into cytosol | succinyl carnitine [peroxisome] <-> succinyl carnitine [cytoplasm] | several | - | HGNC:1421 | -
production of glutaryl carnitine | (R)-carnitine + glutaryl-CoA(5-) + H+ <-> glutaryl carnitine + coenzyme A(4-) | cytoplasm | - | HGNC:18540 or HGNC:2328 or HGNC:2329 | -
transport of glutaryl carnitine into the extra cellular fluid | glutaryl carnitine [cytoplasm] -> glutaryl carnitine [extracellular space] | several | - | - | -
(3-hydroxyisovalerylcoa-->3-hydroxyisovalerylcarnitine)c | 3-hydroxyisovaleryl-CoA + (R)-carnitine <-> 3-hydroxy-isovaleryl carnitine + coenzyme A(4-) + 4 H+ | cytoplasm | - | HGNC:18540 or HGNC:2328 or HGNC:2329 | -
transport of 3-hydroxy-isovaleryl carnitine into extra cellular space | 3-hydroxy-isovaleryl carnitine [cytoplasm] -> 3-hydroxy-isovaleryl carnitine [extracellular space] | several | - | - | -
transport of 11-octadecenoyl carnitine into the mitochondrial matrix | (R)-carnitine + (11E)-octadecenoyl-CoA(4-) <-> coenzyme A(4-) + 11Z-Octadecenylcarnitine | cytoplasm | - | - | -
transport of Octadecenoyl-CoA into mitochondrial matrix | (R)-carnitine + oleoyl-CoA(4-) <-> coenzyme A(4-) + octadecenoyl carnitine (hypothetical, position of double bond unknown) | cytoplasm | - | HGNC:18540 or HGNC:2328 or HGNC:2329 | -
activation of sebacic acidd | ATP(4-) + coenzyme A(4-) + sebacic acid -> AMP(2-) + diphosphate(3-) + sebacoylcoa | cytoplasm | - | - | -
absorption or uptake of 13-docosenoic acid into cells | ATP(4-) [cytoplasm] + coenzyme A(4-) [cytoplasm] + erucic acid [extracellular space] -> AMP(2-) [cytoplasm] + 13-docosenoylcoa [cytoplasm] + H+ [cytoplasm] + diphosphate(3-) [cytoplasm] | several | - | HGNC:10995 or HGNC:10996 or HGNC:10997 or HGNC:10998 or HGNC:11000 | -
transport of Octadecenoyl-CoA into mitochondrial matrix | octadecenoyl carnitine (hypothetical, position of double bond unknown) [cytoplasm] <-> octadecenoyl carnitine (hypothetical, position of double bond unknown) [mitochondrion] | several | - | HGNC:1421 | -
transport of Octadecenoyl-CoA into mitochondrial matrix | coenzyme A(4-) + octadecenoyl carnitine (hypothetical, position of double bond unknown) <-> (R)-carnitine + oleoyl-CoA(4-) | mitochondrion | - | HGNC:2330 | -
Palmitoyl-CoA:L-carnitine O-palmitoyltransferase Fatty acid metabolism EC:2.3.1.21 | (R)-carnitine + H+ + malonyl-CoA(5-) <-> O-malonylcarnitine + coenzyme A(4-) | mitochondrion | - | HGNC:2330 or HGNC:2342 | -
fatty acid beta oxidation(C18-->C16)m | coenzyme A(4-) + FAD + H2O + NAD(1-) + stearoyl-CoA(4-) -> acetyl-CoA(4-) + FADH2(2-) + H+ + NADH(2-) + palmitoyl-CoA(4-) | mitochondrion | - | HGNC:88 | -
EC:2.3.1.16 | 3-oxooleoyl-CoA + coenzyme A(4-) <-> palmitoleoyl-CoA(4-) + acetyl-CoA(4-) + 4 H+ | mitochondrion | - | HGNC:83 or (HGNC:4801 and HGNC:4803) | -
RE2912 | ATP(4-) + coenzyme A(4-) + palmitoleate <-> palmitoleoyl-CoA(4-) + AMP(2-) + diphosphate(3-) | mitochondrion | - | HGNC:16496 or HGNC:16526 or HGNC:3569 or HGNC:3570 or HGNC:3571 | -
RE1531 | 3-oxolinoleoyl-CoA + coenzyme A(4-) <-> cis,cis-palmito-7,10-dienoyl-CoA + acetyl-CoA(4-) | mitochondrion | - | HGNC:4801 or HGNC:4803 or HGNC:83 | -
RE1517 | cis,cis-palmito-7,10-dienoyl-CoA + FAD <-> trans,cis,cis-2,7,10-hexadecatrienoyl-CoA + FADH2(2-) | mitochondrion | - | HGNC:88 | -
RE1522 | trans,cis,cis-2,7,10-hexadecatrienoyl-CoA + H2O <-> (3S)-3-hydroxy-cis,cis-palmito-7,10-dienoyl-CoA | mitochondrion | - | HGNC:3151 or HGNC:3247 or HGNC:4801 or HGNC:4803 | -
RE1525 | (3S)-3-hydroxy-cis,cis-palmito-7,10-dienoyl-CoA + NAD(1-) <-> 3-oxo-cis,cis-7,10-hexadecadienoyl-CoA + H+ + NADH(2-) | mitochondrion | - | HGNC:4799 or HGNC:4800 or (HGNC:4801 and HGNC:4803) | -
RE1532 | 3-oxo-cis,cis-7,10-hexadecadienoyl-CoA + coenzyme A(4-) <-> cis,cis-myristo-5,8-dienoyl-CoA + acetyl-CoA(4-) | mitochondrion | - | HGNC:4801 or HGNC:4803 or HGNC:83 | -
RE1518 | cis,cis-myristo-5,8-dienoyl-CoA + FAD <-> trans-2-cis,cis-5,8-tetradecatrienoyl-CoA + FADH2(2-) | mitochondrion | - | HGNC:88 | -
RE1521 | trans-2-cis,cis-5,8-tetradecatrienoyl-CoA + H2O <-> 3(S)-hydroxy-5Z,8Z-tetradecadienoyl-CoA | mitochondrion | - | HGNC:3151 or HGNC:3247 or HGNC:4801 or HGNC:4803 | -
RE1526 | 3(S)-hydroxy-5Z,8Z-tetradecadienoyl-CoA + NAD(1-) <-> 3-oxo-cis,cis-5,8-tetradecadienoyl-CoA + H+ + NADH(2-) | mitochondrion | - | HGNC:4799 or HGNC:4800 or (HGNC:4801 and HGNC:4803) | -
RE1533 | 3-oxo-cis,cis-5,8-tetradecadienoyl-CoA + coenzyme A(4-) + 4 H+ <-> (3Z,6Z)-dodecadienoyl-CoA + acetyl-CoA(4-) | mitochondrion | - | HGNC:4801 or HGNC:4803 or HGNC:83 | -
RE1573 | (3Z,6Z)-dodecadienoyl-CoA <-> (2-trans,6-cis)-dodeca-2,6-dienoyl-CoA | mitochondrion | - | HGNC:14601 or HGNC:2703 | -
RE1520 | H2O + (2-trans,6-cis)-dodeca-2,6-dienoyl-CoA <-> (3S)-3-hydroxydodec-cis-6-enoyl-CoA + 4 H+ | mitochondrion | - | HGNC:3151 or HGNC:3247 or HGNC:4801 or HGNC:4803 | -
RE1527 | (3S)-3-hydroxydodec-cis-6-enoyl-CoA + NAD(1-) <-> 3-oxolaur-6-cis-enoyl-CoA + H+ + NADH(2-) | mitochondrion | - | HGNC:4799 or HGNC:4800 or (HGNC:4801 and HGNC:4803) | -
RE1534 | 3-oxolaur-6-cis-enoyl-CoA + coenzyme A(4-) + 4 H+ <-> acetyl-CoA(4-) + cis-dec-4-enoyl-CoA | mitochondrion | - | HGNC:4801 or HGNC:4803 or HGNC:83 | -
RE3006 | 3-oxo-cis-8-tetradecenoyl-CoA + coenzyme A(4-) <-> cis-6-dodecenoyl-CoA + acetyl-CoA(4-) | mitochondrion | - | HGNC:4801 or HGNC:4803 or HGNC:83 | -
RE3624 | cis-6-dodecenoyl-CoA + 4 H+ + dioxygen -> hydrogen peroxide + (2-trans,6-cis)-dodeca-2,6-dienoyl-CoA | mitochondrion | - | - | -
fatty acid beta oxidation trans(C12:2-->C10:1)m | coenzyme A(4-) + H2O + NAD(1-) + (2-trans,6-cis)-dodeca-2,6-dienoyl-CoA -> acetyl-CoA(4-) + 5 H+ + NADH(2-) + trans4decenoylcoa | mitochondrion | - | HGNC:3151 and HGNC:4799 and HGNC:83 | -
RE3189 | 3-oxo-4(R),8-dimethyl-nonanoyl-CoA + coenzyme A(4-) <-> 2(R),6-dimethyl-heptanoyl-CoA + acetyl-CoA(4-) | mitochondrion | - | HGNC:4801 or HGNC:4803 or HGNC:83 | -
RE3191 | 3-oxo-4-methyl-pentanoyl-CoA + coenzyme A(4-) <-> acetyl-CoA(4-) + isobutyryl-CoA(4-) | mitochondrion | - | HGNC:4801 or HGNC:4803 or HGNC:83 | -
RE3005 | (3S)-3-hydroxy-cis-8-tetradecenoyl-CoA + NAD(1-) <-> 3-oxo-cis-8-tetradecenoyl-CoA + H+ + NADH(2-) | mitochondrion | - | HGNC:3247 or HGNC:4799 or HGNC:4800 or HGNC:5213 | -
RE3177 | 3(S)-hydroxy-4(R),8-dimethyl-nonanoyl-CoA + NAD(1-) <-> 3-oxo-4(R),8-dimethyl-nonanoyl-CoA + H+ + NADH(2-) | mitochondrion | - | HGNC:3247 or HGNC:4799 or HGNC:4800 or HGNC:4801 or HGNC:4803 or HGNC:5213 | -
RE3178 | 3(S)-hydroxy-2(S),6-dimethyl-heptanoyl-CoA + NAD(1-) <-> 3-oxo-(2S)-methylisocapryloyl-CoA + H+ + NADH(2-) | mitochondrion | - | HGNC:3247 or HGNC:4799 or HGNC:4800 or HGNC:4801 or HGNC:4803 or HGNC:5213 | -
RE3190 | 3-oxo-(2S)-methylisocapryloyl-CoA + coenzyme A(4-) <-> 4-methyl-pentanoyl-CoA + propionyl-CoA(4-) | mitochondrion | - | HGNC:4801 or HGNC:4803 or HGNC:83 | -
RE3186 | 4-methyl-pentanoyl-CoA + FAD <-> 4-methyl-trans-2-pentenoyl-CoA + FADH2(2-) | mitochondrion | - | HGNC:88 or HGNC:89 or HGNC:91 | -
RE3194 | 4-methyl-trans-2-pentenoyl-CoA + H2O <-> 3(S)-hydroxy-4-methyl-pentanoyl-CoA | mitochondrion | - | HGNC:3151 or HGNC:3247 or HGNC:4801 or HGNC:4803 | -
RE3179 | 3(S)-hydroxy-4-methyl-pentanoyl-CoA + NAD(1-) <-> 3-oxo-4-methyl-pentanoyl-CoA + H+ + NADH(2-) | mitochondrion | - | HGNC:3247 or HGNC:4799 or HGNC:4800 or HGNC:4801 or HGNC:4803 or HGNC:5213 | -
electron transfer flavoprotein | Oxidized flavoprotein + FADH2(2-) -> Reduced flavoprotein + FAD | mitochondrion | - | HGNC:3481 and HGNC:3482 | -
Electron transfer flavoprotein-ubiquinone oxidoreductase | Reduced flavoprotein + coenzyme Q10 -> Oxidized flavoprotein + ubiquinol-10 | mitochondrion | - | HGNC:3483 | -
RE1516 | FAD + linoleoyl-CoA <-> trans,cis,cis-2,9,12-octadecatrienoyl-CoA + FADH2(2-) | mitochondrion | - | HGNC:88 | -
RE1523 | trans,cis,cis-2,9,12-octadecatrienoyl-CoA + H2O <-> (3S)-3-hydroxylinoleoyl-CoA | mitochondrion | - | HGNC:3151 or HGNC:3247 or HGNC:4801 or HGNC:4803 | -
RE0512 | (3S)-3-hydroxylinoleoyl-CoA + NAD(1-) -> 3-oxolinoleoyl-CoA + H+ + NADH(2-) | mitochondrion | - | HGNC:3247 or HGNC:4799 or HGNC:4800 or HGNC:4801 or HGNC:4803 or HGNC:5213 | -
RE3185 | 2(S),6-dimethyl-heptanoyl-CoA + FAD <-> 2,6-dimethyl-trans-2-heptenoyl-CoA + FADH2(2-) | mitochondrion | - | HGNC:88 or HGNC:89 or HGNC:91 | -
RE3193 | 2,6-dimethyl-trans-2-heptenoyl-CoA + H2O <-> 3(S)-hydroxy-2(S),6-dimethyl-heptanoyl-CoA | mitochondrion | - | HGNC:3151 or HGNC:3247 or HGNC:4801 or HGNC:4803 | -
fatty acid beta oxidation trans(C10:1-->C10:2)m | FAD + trans4decenoylcoa -> cis2trans4decadienoylcoa + FADH2(2-) | mitochondrion | - | HGNC:89 | -
fatty acid beta oxidation trans(C10:2-->C10:1)m | cis2trans4decadienoylcoa + H+ + NADPH(4-) -> trans-dec-3-enoyl-CoA(4-) + NADP(3-) | mitochondrion | - | HGNC:2753 | -
Beta oxidation fatty acid | coenzyme A(4-) + trans-dec-3-enoyl-CoA(4-) + H2O + NAD(1-) -> acetyl-CoA(4-) + H+ + NADH(2-) + octanoyl-CoA(4-) | mitochondrion | - | (HGNC:14601 and HGNC:4801 and HGNC:4803) or (HGNC:2703 and HGNC:4801 and HGNC:4803) | -
EC:1.3.3.6 | 4 H+ + octanoyl-CoA(4-) + coenzyme Q10 -> trans-oct-2-enoyl-CoA + ubiquinol-10 | mitochondrion | - | HGNC:119 or HGNC:121 | -
trans-Oct-2-enoyl-CoA reductase Fatty acid elongation in mitochondria EC:1.3.1.38 | trans-oct-2-enoyl-CoA + NADPH(4-) -> 3 H+ + NADP(3-) + octanoyl-CoA(4-) | mitochondrion | - | HGNC:19691 | -
RE3001 | trans-2-cis,cis-4,8-tetradecatrienoyl-CoA + H+ + NADPH(4-) <-> trans-3-cis-8-tetradecadienoyl-CoA + NADP(3-) | mitochondrion | - | HGNC:2753 | -
RE3003 | trans-2-cis-8-tetradecadienoyl-CoA <-> trans-3-cis-8-tetradecadienoyl-CoA | mitochondrion | - | HGNC:14601 or HGNC:2703 or HGNC:3247 | -
Beta oxidation of med/long chain fatty acid | coenzyme A(4-) + FAD + H2O + NAD(1-) + octanoyl-CoA(4-) -> acetyl-CoA(4-) + FADH2(2-) + H+ + hexanoyl-CoA(4-) + NADH(2-) | mitochondrion | - | (HGNC:4801 and HGNC:4803 and HGNC:88) or (HGNC:4801 and HGNC:4803 and HGNC:89) | -
EC:1.3.3.6 | 4 H+ + hexanoyl-CoA(4-) + coenzyme Q10 -> trans-hex-2-enoyl-CoA + ubiquinol-10 | mitochondrion | - | HGNC:119 or HGNC:121 | -
(S)-Hydroxyhexanoyl-CoA hydro-lyase Fatty acid elongation in mitochondria / Fatty acid metabolism EC:4.2.1.17 | H2O + trans-hex-2-enoyl-CoA -> (S)-3-hydroxyhexanoyl-CoA | mitochondrion | - | HGNC:3151 and HGNC:3247 and HGNC:4801 | -
(S)-Hydroxyhexanoyl-CoA:NAD+ oxidoreductase Fatty acid elongation in mitochondria / Fatty acid metabolism EC:1.1.1.211 EC:1.1.1.35 | (S)-3-hydroxyhexanoyl-CoA + NAD(1-) -> 3-oxohexanoyl-CoA + H+ + NADH(2-) | mitochondrion | - | HGNC:4799 or (HGNC:4801 and HGNC:4803) | -
Acetyl-CoA:acetyl-CoA C-acetyltransferase Fatty acid elongation in mitochondria / Fatty acid metabolism EC:2.3.1.16 | 3-oxohexanoyl-CoA + coenzyme A(4-) -> acetyl-CoA(4-) + butyryl-CoA(4-) + 4 H+ | mitochondrion | - | HGNC:83 or (HGNC:4801 and HGNC:4803) | -
transport of butyryl carnitine in the mitochondrial matrix for final hydrolysis | O-butanoylcarnitine + coenzyme A(4-) <-> butyryl-CoA(4-) + (R)-carnitine | mitochondrion | - | HGNC:2330 | -
Beta oxidation of med/long chain fatty acid | butyryl-CoA(4-) + coenzyme A(4-) + FAD + H2O + NAD(1-) -> 2 acetyl-CoA(4-) + FADH2(2-) + H+ + NADH(2-) | mitochondrion | - | (HGNC:4801 and HGNC:4803 and HGNC:88) or (HGNC:4801 and HGNC:4803 and HGNC:89) or (HGNC:4801 and HGNC:4803 and HGNC:90) | -
transport of 11-octadecenoyl carnitine into the mitochondrial matrix | coenzyme A(4-) + 11Z-Octadecenylcarnitine <-> (R)-carnitine + (11E)-octadecenoyl-CoA(4-) | mitochondrion | - | - | -
fatty acid beta oxidation(C18:1-->C16:1)m | coenzyme A(4-) + FAD + H2O + NAD(1-) + (11E)-octadecenoyl-CoA(4-) -> acetyl-CoA(4-) + FADH2(2-) + H+ + (E)-hexadec-2-enoyl-CoA(4-) + NADH(2-) | mitochondrion | - | HGNC:4801 and HGNC:4803 and HGNC:92 | -
fatty acid beta oxidation(C16:1-->C14:1)m | coenzyme A(4-) + FAD + H2O + (E)-hexadec-2-enoyl-CoA(4-) + NAD(1-) -> acetyl-CoA(4-) + FADH2(2-) + H+ + NADH(2-) + 7-tetradecenoylcoa | mitochondrion | - | HGNC:4801 and HGNC:4803 and HGNC:92 | -
fatty acid beta oxidation(C14:1-->C12:1)m | coenzyme A(4-) + FAD + H2O + NAD(1-) + 7-tetradecenoylcoa -> acetyl-CoA(4-) + 5-dodecenoylcoa + FADH2(2-) + H+ + NADH(2-) | mitochondrion | - | HGNC:4801 and HGNC:4803 and HGNC:92 | -
fatty acid beta oxidation(C12:1-->C10:1)m | coenzyme A(4-) + 5-dodecenoylcoa + FAD + H2O + NAD(1-) -> acetyl-CoA(4-) + trans-dec-3-enoyl-CoA(4-) + FADH2(2-) + H+ + NADH(2-) | mitochondrion | - | HGNC:3151 and HGNC:4799 and HGNC:83 and HGNC:89 | -
fatty acid beta oxidation(C14:1-->C14:1OH)m | FAD + H2O + 7-tetradecenoylcoa -> 3-hydroxy tetradecenoyl-7-coa + FADH2(2-) | mitochondrion | - | HGNC:4801 and HGNC:92 | -
transport of 3-hydroxytetradecenoyl coa from mitochondria into cytosol | 3-hydroxy tetradecenoyl-7-coa [mitochondrion] <-> 3-hydroxy tetradecenoyl-7-coa [cytoplasm] | several | - | HGNC:2690 | -
production of 3-hydroxyhexadecenoylcoA | FAD + H2O + (E)-hexadec-2-enoyl-CoA(4-) -> 3-hydroxyhexadecenoylcoa + FADH2(2-) | mitochondrion | - | HGNC:4801 and HGNC:92 | -
transport of 3-hydroxyhexadecenoylcoa from mitochondria into the cytosol | 3-hydroxyhexadecenoylcoa [mitochondrion] <-> 3-hydroxyhexadecenoylcoa [cytoplasm] | several | - | HGNC:2690 | -
Beta oxidation fatty acid | coenzyme A(4-) + H2O + (E)-hexadec-2-enoyl-CoA(4-) + NAD(1-) -> acetyl-CoA(4-) + H+ + NADH(2-) + myristoyl-CoA(4-) | mitochondrion | - | HGNC:4801 and HGNC:4803 | -
EC:1.3.3.6 | coenzyme Q10 + myristoyl-CoA(4-) -> ubiquinol-10 + trans-tetradec-2-enoyl-CoA(4-) | mitochondrion | - | HGNC:119 or HGNC:121 | -
trans-Tetradec-2-enoyl-CoA reductase Fatty acid elongation in mitochondria EC:1.3.1.38 | H+ + NADPH(4-) + trans-tetradec-2-enoyl-CoA(4-) -> NADP(3-) + myristoyl-CoA(4-) | mitochondrion | - | HGNC:19691 | -
fatty acid beta oxidation(C14-->C14OH)m | FAD + H2O + myristoyl-CoA(4-) -> (S)-3-hydroxytetradecanoyl-CoA(4-) + FADH2(2-) | mitochondrion | - | HGNC:4801 and HGNC:92 | -
transport of (S)-3-Hydroxytetradecanoyl-CoA from mitochondria into the cytosol | (S)-3-hydroxytetradecanoyl-CoA(4-) [mitochondrion] <-> (S)-3-hydroxytetradecanoyl-CoA(4-) [cytoplasm] | several | - | HGNC:2690 | -
Beta oxidation of long chain fatty acid | coenzyme A(4-) + FAD + H2O + NAD(1-) + myristoyl-CoA(4-) -> acetyl-CoA(4-) + lauroyl-CoA(4-) + FADH2(2-) + H+ + NADH(2-) | mitochondrion | - | (HGNC:21497 and HGNC:4801 and HGNC:4803) or (HGNC:4801 and HGNC:4803 and HGNC:88) or (HGNC:4801 and HGNC:4803 and HGNC:89) or (HGNC:4801 and HGNC:4803 and HGNC:92) | -
EC:1.3.3.6 | lauroyl-CoA(4-) + coenzyme Q10 -> trans-dodec-2-enoyl-CoA(4-) + ubiquinol-10 | mitochondrion | - | HGNC:119 or HGNC:121 | -
fatty acid beta oxidation(C12-->OHC12)m | lauroyl-CoA(4-) + FAD + H2O -> (S)-3-hydroxylauroyl-CoA(4-) + FADH2(2-) | mitochondrion | - | HGNC:3151 and HGNC:89 | -
transport of (S)-3-Hydroxydodecanoyl-CoA from mitochondria into the cytosol | (S)-3-hydroxylauroyl-CoA(4-) [mitochondrion] <-> (S)-3-hydroxylauroyl-CoA(4-) [cytoplasm] | several | - | HGNC:2690 | -
Beta oxidation of long chain fatty acid | coenzyme A(4-) + lauroyl-CoA(4-) + FAD + H2O + NAD(1-) -> acetyl-CoA(4-) + decanoyl-CoA(4-) + FADH2(2-) + H+ + NADH(2-) | mitochondrion | - | (HGNC:4801 and HGNC:4803 and HGNC:88) or (HGNC:4801 and HGNC:4803 and HGNC:89) or (HGNC:4801 and HGNC:4803 and HGNC:92) | -
EC:1.3.3.6 | decanoyl-CoA(4-) + coenzyme Q10 -> trans-dec-2-enoyl-CoA(4-) + ubiquinol-10 | mitochondrion | - | HGNC:119 or HGNC:121 | -
fatty acid beta oxidation(C10:1-->C8)m | coenzyme A(4-) + trans-dec-2-enoyl-CoA(4-) + H2O + NAD(1-) -> acetyl-CoA(4-) + H+ + NADH(2-) + octanoyl-CoA(4-) | mitochondrion | - | HGNC:3151 and HGNC:4799 and HGNC:83 | -
Beta oxidation of long chain fatty acid | coenzyme A(4-) + decanoyl-CoA(4-) + FAD + H2O + NAD(1-) -> acetyl-CoA(4-) + FADH2(2-) + H+ + NADH(2-) + octanoyl-CoA(4-) | mitochondrion | - | (HGNC:4801 and HGNC:4803 and HGNC:88) or (HGNC:4801 and HGNC:4803 and HGNC:89) or (HGNC:4801 and HGNC:4803 and HGNC:92) | -
Beta oxidation fatty acid | coenzyme A(4-) + FAD + H2O + NAD(1-) + (11E)-octadecenoyl-CoA(4-) -> acetyl-CoA(4-) + trans-9-octadecenoyl-CoA(4-) + FADH2(2-) + H+ + NADH(2-) | mitochondrion | - | (HGNC:21497 and HGNC:4801 and HGNC:4803) or (HGNC:4801 and HGNC:4803 and HGNC:88) or (HGNC:4801 and HGNC:4803 and HGNC:89) or (HGNC:4801 and HGNC:4803 and HGNC:92) | -
Beta oxidation fatty acid | trans-9-octadecenoyl-CoA(4-) + coenzyme A(4-) + FAD + H2O + NAD(1-) -> acetyl-CoA(4-) + C14:1 fatty acyl-coa, derived from C18:1 + FADH2(2-) + H+ + NADH(2-) | mitochondrion | - | (HGNC:21497 and HGNC:4801 and HGNC:4803) or (HGNC:4801 and HGNC:4803 and HGNC:88) or (HGNC:4801 and HGNC:4803 and HGNC:89) or (HGNC:4801 and HGNC:4803 and HGNC:92) | -
Beta oxidation fatty acid | C14:1 fatty acyl-coa, derived from C18:1 + coenzyme A(4-) + FAD + H2O + NAD(1-) -> acetyl-CoA(4-) + C12:1 fatty acyl-coa, derived from C18:1 + FADH2(2-) + H+ + NADH(2-) | mitochondrion | - | (HGNC:21497 and HGNC:4801 and HGNC:4803) or (HGNC:4801 and HGNC:4803 and HGNC:88) or (HGNC:4801 and HGNC:4803 and HGNC:89) or (HGNC:4801 and HGNC:4803 and HGNC:92) | -
Beta oxidation fatty acid | C12:1 fatty acyl-coa, derived from C18:1 + coenzyme A(4-) + FAD + H2O + NAD(1-) -> acetyl-CoA(4-) + trans-dec-3-enoyl-CoA(4-) + FADH2(2-) + H+ + NADH(2-) | mitochondrion | - | (HGNC:4801 and HGNC:4803 and HGNC:88) or (HGNC:4801 and HGNC:4803 and HGNC:89) or (HGNC:4801 and HGNC:4803 and HGNC:92) | -
fatty acid beta oxidation(C6:1-->C4:0)m | coenzyme A(4-) + H2O + trans-hex-2-enoyl-CoA + NAD(1-) -> acetyl-CoA(4-) + butyryl-CoA(4-) + 5 H+ + NADH(2-) | mitochondrion | - | HGNC:3151 and HGNC:4799 and HGNC:83 | -
hexanoyl(n-C6:0)-CoA transport | hexanoyl-CoA(4-) [mitochondrion] -> hexanoyl-CoA(4-) [cytoplasm] | several | - | HGNC:2690 | -
Beta oxidation of med/long chain fatty acid | coenzyme A(4-) + FAD + H2O + hexanoyl-CoA(4-) + NAD(1-) -> acetyl-CoA(4-) + butyryl-CoA(4-) + FADH2(2-) + H+ + NADH(2-) | mitochondrion | - | (HGNC:4801 and HGNC:4803 and HGNC:88) or (HGNC:4801 and HGNC:4803 and HGNC:89) or (HGNC:4801 and HGNC:4803 and HGNC:90) or (HGNC:4801 and HGNC:4803 and HGNC:91) | -
(S)-Hydroxyoctanoyl-CoA hydro-lyase Fatty acid elongation in mitochondria / Fatty acid metabolism EC:4.2.1.17 | trans-oct-2-enoyl-CoA + H2O -> (S)-3-hydroxyoctanoyl-CoA | mitochondrion | - | HGNC:3151 and HGNC:3247 and HGNC:4801 | -
(S)-Hydroxyoctanoyl-CoA:NAD+ oxidoreductase Fatty acid elongation in mitochondria / Fatty acid metabolism EC:1.1.1.211 | (S)-3-hydroxyoctanoyl-CoA + NAD(1-) -> 3-oxooctanoyl-CoA + H+ + NADH(2-) | mitochondrion | - | HGNC:4799 or (HGNC:4801 and HGNC:4803) | -
Hexanoyl-CoA:acetyl-CoA C-acyltransferase Fatty acid elongation in mitochondria / Fatty acid metabolism EC:2.3.1.16 | 3-oxooctanoyl-CoA + coenzyme A(4-) -> acetyl-CoA(4-) + 4 H+ + hexanoyl-CoA(4-) | mitochondrion | - | (HGNC:4803 and HGNC:82) or (HGNC:4803 and HGNC:83) | -
RE3626 | cis-dec-4-enoyl-CoA + dioxygen -> (2-trans,4-cis)-deca-2,4-dienoyl-CoA + hydrogen peroxide | mitochondrion | - | - | -
reduction(C10:2-->C10:1)m | (2-trans,4-cis)-deca-2,4-dienoyl-CoA + NADPH(4-) -> trans-dec-3-enoyl-CoA(4-) + 3 H+ + NADP(3-) | mitochondrion | - | HGNC:2753 | -
fatty acid beta oxidation(C10:1-->C10:2)m | cis-dec-4-enoyl-CoA + FAD -> (2-trans,4-cis)-deca-2,4-dienoyl-CoA + FADH2(2-) | mitochondrion | - | HGNC:119 or HGNC:89 | -
RE2999 | trans-2-cis,cis-5,8-tetradecatrienoyl-CoA <-> (3E,5Z,8Z)-tetradecatrienoyl-CoA | mitochondrion | - | HGNC:14601 or HGNC:2703 or HGNC:3247 | -
RE3000 | (3E,5Z,8Z)-tetradecatrienoyl-CoA <-> trans-2-cis,cis-4,8-tetradecatrienoyl-CoA | mitochondrion | - | HGNC:3149 | -
RE2998 | cis,cis-myristo-5,8-dienoyl-CoA + dioxygen -> trans-2-cis,cis-5,8-tetradecatrienoyl-CoA + hydrogen peroxide | mitochondrion | - | HGNC:119 | -
RE2992 | 3Z,7Z,10Z-hexadecatrienoyl-CoA <-> trans,cis,cis-2,7,10-hexadecatrienoyl-CoA | mitochondrion | - | HGNC:14601 or HGNC:2703 or HGNC:3247 | -
Palmitoyl-CoA:oxygen 2-oxidoreductase Fatty acid metabolism EC:1.3.3.6 EC:1.3.99.3 | palmitoyl-CoA(4-) + coenzyme Q10 -> (E)-hexadec-2-enoyl-CoA(4-) + ubiquinol-10 | mitochondrion | - | HGNC:119 or HGNC:121 or HGNC:88 or HGNC:89 or HGNC:92 | -
fatty acid beta oxidation(C16-->C16OH)m | FAD + H2O + palmitoyl-CoA(4-) -> (S)-3-hydroxypalmitoyl-CoA(4-) + FADH2(2-) | mitochondrion | - | HGNC:4801 and HGNC:92 | -
(S)-3-Hydroxyhexadecanoyl-CoA:NAD+ oxidoreductase Fatty acid elongation in mitochondria / Fatty acid metabolism EC:1.1.1.211 EC:1.1.1.35 | (S)-3-hydroxypalmitoyl-CoA(4-) + NAD(1-) -> 3-oxopalmitoyl-CoA(4-) + H+ + NADH(2-) | mitochondrion | - | HGNC:3247 and HGNC:4799 and HGNC:4801 | -
transport of 3-hydroxyhexadecanoylcoa from mitochondria into the cytosol | (S)-3-hydroxypalmitoyl-CoA(4-) [mitochondrion] <-> (S)-3-hydroxypalmitoyl-CoA(4-) [cytoplasm] | several | - | HGNC:2690 | -
Beta oxidation of long chain fatty acid | coenzyme A(4-) + FAD + H2O + NAD(1-) + palmitoyl-CoA(4-) -> acetyl-CoA(4-) + FADH2(2-) + H+ + NADH(2-) + myristoyl-CoA(4-) | mitochondrion | - | (HGNC:21497 and HGNC:4801 and HGNC:4803) or (HGNC:4801 and HGNC:4803 and HGNC:88) or (HGNC:4801 and HGNC:4803 and HGNC:89) or (HGNC:4801 and HGNC:4803 and HGNC:92) | -
Beta oxidation  fatty acid | 5 coenzyme A(4-) + 4 FAD + 5 H2O + 5 NAD(1-) + trans-2-octadecenoyl-CoA -> 5 acetyl-CoA(4-) + 4 FADH2(2-) + 5 H+ + 5 NADH(2-) + octanoyl-CoA(4-) | mitochondrion | - | HGNC:89 or HGNC:90 | -
Beta oxidation of fatty acid | 5 coenzyme A(4-) + 3 FAD + 5 H2O + linoleoyl-CoA + 5 NAD(1-) -> 5 acetyl-CoA(4-) + 3 FADH2(2-) + 5 H+ + 5 NADH(2-) + octanoyl-CoA(4-) | mitochondrion | - | HGNC:89 or HGNC:90 | -
Beta oxidation of fatty acid | 5 coenzyme A(4-) + 5 H2O + gamma-linolenoyl-CoA(4-) + 5 NAD(1-) + 2 dioxygen -> 5 acetyl-CoA(4-) + 2 hydrogen peroxide + 5 H+ + 5 NADH(2-) + octanoyl-CoA(4-) | mitochondrion | - | HGNC:89 or HGNC:90 | -
fatty acid beta oxidation(C20-->C18)m | icosanoyl-CoA + coenzyme A(4-) + FAD + H2O + NAD(1-) -> acetyl-CoA(4-) + FADH2(2-) + H+ + NADH(2-) + stearoyl-CoA(4-) | mitochondrion | - | (HGNC:21497 and HGNC:4801 and HGNC:4803) or (HGNC:30211 and HGNC:4801 and HGNC:4803) or (HGNC:4801 and HGNC:4803 and HGNC:88) or (HGNC:4801 and HGNC:4803 and HGNC:92) | -